Streptococcus salivarius JIM8777 (Bhagyasri20/ScRNA_seq): Transport
Organism: Streptococcus salivarius JIM8777
65 reactions and 76 genes.
The model file names no subsystems; reactions are grouped by the subsystem or pathway that their identifiers have in BiGG, VMH, KEGG or MetaCyc, so a group may be only a fragment of its pathway.

reaction | equation | compartment | EC | gene rule | PMID
ACGApts: N-Acetyl-D-glucosamine transport via PEP:Pyr PTS | N-acetyl-D-glucosamine [extracellular] + Phosphoenolpyruvate [cytosol] => N-acetyl-D-glucosamine 6-phosphate(2-) [cytosol] + Pyruvate [cytosol] | several | - | unknown genes and g.26457.CDS.469 and g.26457.CDS.791 | -
ARBTpts: Arbutin transport via PEP:Pyr PTS | Arbutin [extracellular] + Phosphoenolpyruvate [cytosol] => Arbutin 6-phosphate [cytosol] + Pyruvate [cytosol] | several | - | (g.26457.CDS.639 or g.26457.CDS.1408) and g.26457.CDS.469 and (g.26457.CDS.1408 or g.26457.CDS.639) and g.26457.CDS.791 and (g.26457.CDS.1408 or g.26457.CDS.639) | -
FRUpts: D-fructose transport via PEP:Pyr PTS | D-Fructose [extracellular] + Phosphoenolpyruvate [cytosol] => D-Fructose 1-phosphate [cytosol] + Pyruvate [cytosol] | several | - | g.26457.CDS.734 and g.26457.CDS.734 and g.26457.CDS.791 and g.26457.CDS.734 and g.26457.CDS.469 | -
GALTpts: Galactitol transport via PEP:Pyr PTS | Galactitol [extracellular] + Phosphoenolpyruvate [cytosol] => Galactitol 1-phosphate [cytosol] + Pyruvate [cytosol] | several | - | unknown genes and g.26457.CDS.791 and unknown gene and g.26457.CDS.469 | -
GAMpts: D-glucosamine transport via PEP:Pyr PTS | D-Glucosamine [extracellular] + Phosphoenolpyruvate [cytosol] => D-Glucosamine 6-phosphate [cytosol] + Pyruvate [cytosol] | several | - | g.26457.CDS.791 and g.26457.CDS.469 | -
GLCpts: D-glucose transport via PEP:Pyr PTS | D-glucose [extracellular] + Phosphoenolpyruvate [cytosol] => D-Glucose 6-phosphate [cytosol] + Pyruvate [cytosol] | several | - | (unknown gene and g.26457.CDS.469 and g.26457.CDS.791 and unknown genes or (g.26457.CDS.63 and g.26457.CDS.63) | -
HEMEti: Heme transport via ABC system | ATP-energy [cytosol] + Water [cytosol] + Protoheme [extracellular] => ADP [cytosol] + Proton [cytosol] + Protoheme [cytosol] + Hydrogenphosphate [cytosol] | several | 3.6.3.41 | - | -
MALTpts: Maltose transport via PEP:Pyr PTS | Maltose [extracellular] + Phosphoenolpyruvate [cytosol] => Maltose 6-phosphate [cytosol] + Pyruvate [cytosol] | several | - | g.26457.CDS.63 and g.26457.CDS.791 and g.26457.CDS.469 and g.26457.CDS.63 | -
MANpts: D-mannose transport via PEP:Pyr PTS | D-Mannose [extracellular] + Phosphoenolpyruvate [cytosol] => D-Mannose 6-phosphate [cytosol] + Pyruvate [cytosol] | several | - | (g.26457.CDS.632 or g.26457.CDS.282) or ((g.26457.CDS.76 or g.26457.CDS.171) and g.26457.CDS.791 and g.26457.CDS.469 and (g.26457.CDS.171 or g.26457.CDS.76) and (g.26457.CDS.69 or g.26457.CDS.21)) | -
MNLpts: Mannitol transport via PEP:Pyr PTS | D-Mannitol [extracellular] + Phosphoenolpyruvate [cytosol] => D-Mannitol 1-phosphate [cytosol] + Pyruvate [cytosol] | several | - | g.26457.CDS.469 and g.26457.CDS.791 and unknown genes | -
PTRCabc: Putrescine-ABC transport | ATP-energy [cytosol] + Water [cytosol] + Putrescine [extracellular] => ADP [cytosol] + Proton [cytosol] + Hydrogenphosphate [cytosol] + Putrescine [cytosol] | several | 3.6.3.31 | unknown genes and g.26457.CDS.1543 and unknown gene and g.26457.CDS.1417 and g.26457.CDS.1741 and g.26457.CDS.1348 | -
SALCpts: Salicin transport via PEP:Pyr PTS | Phosphoenolpyruvate [cytosol] + Salicin [extracellular] => Pyruvate [cytosol] + Salicin 6-phosphate [cytosol] | several | - | (g.26457.CDS.639 or g.26457.CDS.1408) and (g.26457.CDS.639 or g.26457.CDS.1408) and g.26457.CDS.469 and g.26457.CDS.791 and (g.26457.CDS.639 or g.26457.CDS.1408) | -
SPMDabc: Spermidine transport via ABC system | ATP-energy [cytosol] + Water [cytosol] + Spermidine [extracellular] => ADP [cytosol] + Proton [cytosol] + Hydrogenphosphate [cytosol] + Spermidine [cytosol] | several | 3.6.3.31 | unknown gene and g.26457.CDS.1741 and g.26457.CDS.1348 and g.26457.CDS.1543 and unknown genes and g.26457.CDS.1417 | -
SUCpts: Sucrose transport via PEP:Pyr PTS | Phosphoenolpyruvate [cytosol] + Sucrose [extracellular] => Pyruvate [cytosol] + Sucrose 6-phosphate [cytosol] | several | - | g.26457.CDS.791 and g.26457.CDS.469 and g.26457.CDS.1591 and g.26457.CDS.1591 | -
TREpts: Trehalose transport via PEP:Pyr PTS | Phosphoenolpyruvate [cytosol] + Trehalose [extracellular] => Pyruvate [cytosol] + Alpha,alpha-Trehalose 6-phosphate [cytosol] | several | 2.7.1.69 | (g.26457.CDS.1453 or g.26457.CDS.1383) and g.26457.CDS.791 and g.26457.CDS.469 and (g.26457.CDS.1453 or g.26457.CDS.1383) | -
ARBabc: L-arabinose transport via ABC system | L-arabinose [extracellular] + ATP-energy [cytosol] + Water [cytosol] => ADP [cytosol] + L-arabinose [cytosol] + Proton [cytosol] + Hydrogenphosphate [cytosol] | several | 3.6.3.17 | g.26457.CDS.833 | -
GLCabc: D-glucose transport via ABC system | ATP-energy [cytosol] + D-glucose [extracellular] + Water [cytosol] => ADP [cytosol] + D-glucose [cytosol] + Proton [cytosol] + Hydrogenphosphate [cytosol] | several | 3.6.3.17 | g.26457.CDS.833 | -
MALTHXabc: Maltohexaose transport via ABC system | ATP-energy [cytosol] + Water [cytosol] + Maltohexaose [extracellular] => ADP [cytosol] + Proton [cytosol] + Maltohexaose [cytosol] + Hydrogenphosphate [cytosol] | several | - | g.26457.CDS.506 or g.26457.CDS.271 or g.26457.CDS.190 | -
MALTTRabc: Maltotriose transport via ABC system | ATP-energy [cytosol] + Water [cytosol] + Maltotriose [extracellular] => ADP [cytosol] + Proton [cytosol] + Maltotriose [cytosol] + Hydrogenphosphate [cytosol] | several | 3.6.3 | unknown gene and g.26457.CDS.190 and g.26457.CDS.271 and g.26457.CDS.506 | -
MALTabc: Maltose transport via ABC system | ATP-energy [cytosol] + Water [cytosol] + Maltose [extracellular] => ADP [cytosol] + Proton [cytosol] + Maltose [cytosol] + Hydrogenphosphate [cytosol] | several | 3.6.3.19 | g.26457.CDS.833 or (g.26457.CDS.190 and g.26457.CDS.271 and g.26457.CDS.506) | -
MNt2: Manganese transport in via proton symport | Proton [extracellular] + Mn2+ [extracellular] => Proton [cytosol] + Mn2+ [cytosol] | several | - | g.26457.CDS.343 | -
PIabc: Phosphate transport via ABC system | ATP-energy [cytosol] + Water [cytosol] + Hydrogenphosphate [extracellular] => ADP [cytosol] + Proton [cytosol] + 2 Hydrogenphosphate [cytosol] | several | 3.6.3.27 | g.26457.CDS.962 and g.26457.CDS.588 and (g.26457.CDS.816 or g.26457.CDS.207) and g.26457.CDS.789 | -
THMabc: Thiamine transport via ABC system | ATP-energy [cytosol] + Water [cytosol] + Thiamin [extracellular] => ADP [cytosol] + Proton [cytosol] + Hydrogenphosphate [cytosol] + Thiamin [cytosol] | several | - | 347253.5.1508.peg | -
GLYBabc: Glycine betaine transport via ABC system | ATP-energy [cytosol] + Glycine betaine [extracellular] + Water [cytosol] => ADP [cytosol] + Glycine betaine [cytosol] + Proton [cytosol] + Hydrogenphosphate [cytosol] | several | - | g.26457.CDS.1514 or g.26457.CDS.1337 | -
GLYBt2r: Glycine betaine transport via proton symport, reversible | Glycine betaine [extracellular] + Proton [extracellular] <=> Glycine betaine [cytosol] + Proton [cytosol] | several | - | g.26457.CDS.1690 | -
PROabc: L-proline transport via ABC system | ATP-energy [cytosol] + Water [cytosol] + L-proline [extracellular] => ADP [cytosol] + Proton [cytosol] + Hydrogenphosphate [cytosol] + L-proline [cytosol] | several | - | g.26457.CDS.1514 or g.26457.CDS.1337 | -
ASNt2r: L-asparagine reversible transport via proton symport | L-asparagine [extracellular] + Proton [extracellular] <=> L-asparagine [cytosol] + Proton [cytosol] | several | - | - | -
ASPt2r: L-aspartate reversible transport via proton symport | L-aspartate [extracellular] + Proton [extracellular] <=> L-aspartate [cytosol] + Proton [cytosol] | several | - | - | -
CD2abc1: Cadmium transport out via ABC system | ATP-energy [cytosol] + Cadmium [cytosol] + Water [cytosol] => ADP [cytosol] + Cadmium [extracellular] + Proton [cytosol] + Hydrogenphosphate [cytosol] | several | 3.6.3.3, 3.6.3.46 | g.26457.CDS.338 | -
COBALTt5: Cobalt transport in/out via permease (no H+) | Co2+ [cytosol] <=> Co2+ [extracellular] | several | - | g.26457.CDS.1523 or g.26457.CDS.1466 | -
FE2abc: Iron (II) transport via ABC system | ATP-energy [cytosol] + Fe2+ [extracellular] + Water [cytosol] => ADP [cytosol] + Fe2+ [cytosol] + Proton [cytosol] + Hydrogenphosphate [cytosol] | several | - | g.26457.CDS.37 | -
FE3abc: Iron (III) transport via ABC system | ATP-energy [cytosol] + Fe3+ [extracellular] + Water [cytosol] => ADP [cytosol] + Fe3+ [cytosol] + Proton [cytosol] + Hydrogenphosphate [cytosol] | several | 3.6.3.30 | - | -
GLYTYRabc: Glycyl-L-tyrosine transport via ABC system | ATP-energy [cytosol] + Glycyl-L-tyrosine [extracellular] + Water [cytosol] => ADP [cytosol] + Glycyl-L-tyrosine [cytosol] + Proton [cytosol] + Hydrogenphosphate [cytosol] | several | - | g.26457.CDS.1042 or g.26457.CDS.1398 or g.26457.CDS.1265 or (g.26457.CDS.1430 or g.26457.CDS.1748 or g.26457.CDS.1467) | -
LEUt2r: L-leucine reversible transport via proton symport | Proton [extracellular] + L-leucine [extracellular] <=> Proton [cytosol] + L-leucine [cytosol] | several | - | g.26457.CDS.1318 | -
METDabc: D-methionine transport via ABC system | ATP-energy [cytosol] + Water [cytosol] + D-Methionine [extracellular] => ADP [cytosol] + Proton [cytosol] + D-Methionine [cytosol] + Hydrogenphosphate [cytosol] | several | - | g.26457.CDS.191 and g.26457.CDS.671 and unknown gene | -
METSOX1abc: L-methionine S-oxide transport via ABC system | ATP-energy [cytosol] + Water [cytosol] + L-Methionine Sulfoxide [extracellular] => ADP [cytosol] + Proton [cytosol] + L-Methionine Sulfoxide [cytosol] + Hydrogenphosphate [cytosol] | several | - | g.26457.CDS.671 and unknown gene and g.26457.CDS.191 | -
METSOX2abc: L-methionine R-oxide transport via ABC system | ATP-energy [cytosol] + Water [cytosol] + L-methionine-R-sulfoxide [extracellular] => ADP [cytosol] + Proton [cytosol] + L-methionine-R-sulfoxide [cytosol] + Hydrogenphosphate [cytosol] | several | - | g.26457.CDS.671 and unknown gene and g.26457.CDS.191 | -
METabc: L-methionine transport via ABC system | ATP-energy [cytosol] + Water [cytosol] + L-methionine [extracellular] => ADP [cytosol] + Proton [cytosol] + L-methionine [cytosol] + Hydrogenphosphate [cytosol] | several | - | 347253.5.1033_23.peg or 347253.5.153_23.peg or 347253.5.232_25.peg or 347253.5.234_23.peg or 347253.5.235_24.peg or 347253.5.237_28.peg | -
MNabc: Manganese transport via ABC system | ATP-energy [cytosol] + Water [cytosol] + Mn2+ [extracellular] => ADP [cytosol] + Proton [cytosol] + Mn2+ [cytosol] + Hydrogenphosphate [cytosol] | several | 3.6.3.35 | g.26457.CDS.33 and g.26457.CDS.823 and unknown gene and g.26457.CDS.686 | -
SERt2r: L-serine reversible transport via proton symport | Proton [extracellular] + L-serine [extracellular] <=> Proton [cytosol] + L-serine [cytosol] | several | - | - | -
SO4t2: Sulfate transport in via proton symport | Proton [extracellular] + Sulfate [extracellular] <=> Proton [cytosol] + Sulfate [cytosol] | several | - | g.26457.CDS.569 | -
THRt2r: L-threonine reversible transport via proton symport | Proton [extracellular] + L-threonine [extracellular] <=> Proton [cytosol] + L-threonine [cytosol] | several | - | - | -
ADOCBLabc: Adenosylcobalamin transport via ABC system | Adenosylcobalamin [extracellular] + ATP-energy [cytosol] + Water [cytosol] => Adenosylcobalamin [cytosol] + ADP [cytosol] + Proton [cytosol] + Hydrogenphosphate [cytosol] | several | - | 347253.5.604_56.peg or 347253.5.605_54.peg or 347253.5.606_55.peg | -
CBL2abc: Cob(II)alamin transport via ABC system | ATP-energy [cytosol] + Cob(II)alamin [extracellular] + Water [cytosol] => ADP [cytosol] + Cob(II)alamin [cytosol] + Proton [cytosol] + Hydrogenphosphate [cytosol] | several | - | g.26457.CDS.313 and g.26457.CDS.435 and g.26457.CDS.397 | -
GLUt2r: L-glutamate transport via proton symport, reversible | L-glutamate [extracellular] + Proton [extracellular] <=> L-glutamate [cytosol] + Proton [cytosol] | several | - | - | -
ILEabc: L-isoleucine transport via ABC system | ATP-energy [cytosol] + Water [cytosol] + L-isoleucine [extracellular] => ADP [cytosol] + Proton [cytosol] + L-isoleucine [cytosol] + Hydrogenphosphate [cytosol] | several | - | 347253.5.284_22.peg or 347253.5.285_23.peg or 347253.5.286_26.peg or 347253.5.287_25.peg or 347253.5.288_24.peg | -
LEUabc: L-leucine transport via ABC system | ATP-energy [cytosol] + Water [cytosol] + L-leucine [extracellular] => ADP [cytosol] + Proton [cytosol] + L-leucine [cytosol] + Hydrogenphosphate [cytosol] | several | - | 347253.5.284_22.peg or 347253.5.285_23.peg or 347253.5.286_26.peg or 347253.5.287_25.peg or 347253.5.288_24.peg | -
VALabc: L-valine transport via ABC system | ATP-energy [cytosol] + Water [cytosol] + L-valine [extracellular] => ADP [cytosol] + Proton [cytosol] + Hydrogenphosphate [cytosol] + L-valine [cytosol] | several | - | 347253.5.284_22.peg or 347253.5.285_23.peg or 347253.5.286_26.peg or 347253.5.287_25.peg or 347253.5.288_24.peg | -
CELLBabc: Cellobiose transport via ATP transporter | ATP-energy [cytosol] + Cellobiose [extracellular] + Water [cytosol] => ADP [cytosol] + Cellobiose [cytosol] + Proton [cytosol] + Hydrogenphosphate [cytosol] | several | - | - | -
ACTNdiff: R acetoin diffusion | (R)-Acetoin [extracellular] <=> (R)-Acetoin [cytosol] | several | - | - | -
ARSENBt2: Arsenobetaine transport in via proton symport | Arsenobetaine [extracellular] + Proton [extracellular] <=> Arsenobetaine [cytosol] + Proton [cytosol] | several | - | g.26457.CDS.1690 | -
CYSabc: L-cysteine transport via ABC system | ATP-energy [cytosol] + L-cysteine [extracellular] + Water [cytosol] => ADP [cytosol] + L-cysteine [cytosol] + Proton [cytosol] + Hydrogenphosphate [cytosol] | several | 3.6.3.21 | 347253.5.1599_22.peg or 347253.5.1600_19.peg | -
FOLt: Folate transport via proton simport | Folate [extracellular] + Proton [extracellular] <=> Folate [cytosol] + Proton [cytosol] | several | - | - | -
MANabc: Mannose transport via ABC transporter | ATP-energy [cytosol] + Water [cytosol] + D-Mannose [extracellular] => ADP [cytosol] + Proton [cytosol] + D-Mannose [cytosol] + Hydrogenphosphate [cytosol] | several | - | - | -
GLYCYSabc: Gly-Cys ABC transporter | ATP-energy [cytosol] + Gly-Cys [extracellular] + Water [cytosol] => ADP [cytosol] + Gly-Cys [cytosol] + Proton [cytosol] + Hydrogenphosphate [cytosol] | several | - | g.26457.CDS.1042 or g.26457.CDS.1398 or g.26457.CDS.1265 or (g.26457.CDS.1748 or g.26457.CDS.1430 or g.26457.CDS.1467) | -
URAt2: Uracil transport in via proton symport | Proton [extracellular] + Uracil [extracellular] => Proton [cytosol] + Uracil [cytosol] | several | - | g.26457.CDS.701 | -
CSNt2: Cytosine transport in via proton symport | Cytosine [extracellular] + Proton [extracellular] => Cytosine [cytosol] + Proton [cytosol] | several | - | - | -
XANt2: Xanthine transport in via proton symport | Proton [extracellular] + Xanthine [extracellular] => Proton [cytosol] + Xanthine [cytosol] | several | - | 347253.5.1244.peg | -
DACTt3: Diacetyl transport out via proton antiport | Diacetyl [cytosol] + Proton [extracellular] => Diacetyl [extracellular] + Proton [cytosol] | several | - | - | -
Cuabc: Copper transport via ABC system | ATP-energy [cytosol] + Cu2+ [extracellular] + Water [cytosol] => ADP [cytosol] + Cu2+ [cytosol] + Proton [cytosol] + Hydrogenphosphate [cytosol] | several | 3.6.3.4 | g.26457.CDS.1893 or g.26457.CDS.338 | -
Cut1: Copper export via ATPase | ATP-energy [cytosol] + Cu2+ [cytosol] + Water [cytosol] => ADP [cytosol] + Cu2+ [extracellular] + Proton [cytosol] + Hydrogenphosphate [cytosol] | several | 3.6.3, 3.6.3.4 | g.26457.CDS.1893 or g.26457.CDS.338 | -
MG2abc: Magnesium transport via ABC system | ATP-energy [cytosol] + Water [cytosol] + Magnesium (Mg2+) [extracellular] => ADP [cytosol] + Proton [cytosol] + Magnesium (Mg2+) [cytosol] + Hydrogenphosphate [cytosol] | several | 3.6.3.2 | - | -
MGt5: Magnesium transport in/out via permease (no H+) | Magnesium (Mg2+) [cytosol] <=> Magnesium (Mg2+) [extracellular] | several | - | g.26457.CDS.1523 or g.26457.CDS.1466 | -
ZNabc: Zinc transport via ABC system | ATP-energy [cytosol] + Water [cytosol] + Zinc [extracellular] => ADP [cytosol] + Proton [cytosol] + Hydrogenphosphate [cytosol] + Zinc [cytosol] | several | 3.6.3.5 | (g.26457.CDS.262 or g.26457.CDS.949) and unknown gene and g.26457.CDS.800 | -
ZN2t4: Zinc (II) Ion Transport (Antiport) | Proton [extracellular] + Potassium [extracellular] + Zinc [cytosol] <=> Proton [cytosol] + Potassium [cytosol] + Zinc [extracellular] | several | - | g.26457.CDS.1153 | -